Pathway: Acarbose and validamycin biosynthesis - Plantactinospora sp. KBS50
KEGG pathway plk00525
Organism: Plantactinospora sp. KBS50 (Prokaryotes > Bacteria > Actinomycetota > Plantactinospora)
Projected from a reference pathway through KEGG orthologs, so not all of it need apply to this organism.
Class: Metabolism > Biosynthesis of other secondary metabolites

Reactions:
* alpha-D-Sedoheptulopyranose 7-phosphate => 2-epi-5-epi-Valiolone. alpha-D-Sedoheptulopyranose 7-phosphate <=> 2-epi-5-epi-Valiolone + Orthophosphate (R10937, EC 4.2.3.152). Catalysed by 2-epi-5-epi-valiolone synthase: CIK06_12685.
* D-Glucose 1-phosphate => dTDP-glucose. dTTP + D-Glucose 1-phosphate <=> Diphosphate + dTDP-glucose (R02328, EC 2.7.7.24). Catalysed by glucose-1-phosphate thymidylyltransferase: CIK06_11025.
* dTDP-glucose => dTDP-4-oxo-6-deoxy-D-glucose. dTDP-glucose <=> dTDP-4-oxo-6-deoxy-D-glucose + H2O (R06513, EC 4.2.1.46). Catalysed by dTDP-glucose 4,6-dehydratase: rfbB (CIK06_11030), rfbB (CIK06_14020), CIK06_28515.
